Sulfur relay system - Corynebacterium pseudotuberculosis CS_10
KEGG pathway cpsu04122
Organism: Corynebacterium pseudotuberculosis CS_10 (Prokaryotes > Bacteria > Actinomycetota > Corynebacterium)
Genes are placed on KEGG's reference pathway by orthology. The organism may not use every step.
Class: Genetic Information Processing > Folding, sorting and degradation

[Interactions and regulation (reference wiring, genes placed by orthology)]
* CPTB_00112 [iscS] activates CPTB_00509 [TST]/CPTB_01280 [TST].

[Genes]
* CPTB_00112: Cysteine desulfurase [K04487; EC 2.8.1.7]
* CPTB_00509: Thiosulfate sulfurtransferase, rhodanese [K01011; EC 2.8.1.1, 2.8.1.2]
* CPTB_01280: Rhodanese-related sulfurtransferase [K01011; EC 2.8.1.1, 2.8.1.2]
* CPTB_00109: tRNA-specific 2-thiouridylase MnmA [K00566; EC 2.8.1.13]
